Nitrogen cycle - Desulfobaculum bizertense
KEGG pathway pbiz01310
Organism: Desulfobaculum bizertense (Prokaryotes > Bacteria > Thermodesulfobacteriota > Desulfobaculum)
Genes are placed on KEGG's reference pathway by orthology. The organism may not use every step.
Class: Pathway map

Reactions:
Hydroxylamine => Nitrite. Hydroxylamine + H2O + 4 Ferricytochrome c <=> Nitrite + 4 Ferrocytochrome c + 5 H+ (R10164, EC 1.7.2.6). Catalysed by hydroxylamine dehydrogenase: LWC08_15290.
